Valine, leucine, and isoleucine metabolism in an organism or community that the file does not name
Subsystem of E. coli iJR904 (bioasp/meneco-pp), a genome-scale metabolic model of an organism or community that the file does not name. It holds 14 reactions.
The model file names no subsystems; reactions are grouped by the subsystem or pathway that their identifiers have in BiGG, VMH, KEGG or MetaCyc, so a group may be only a fragment of its pathway.

- (R)-2,3-Dihydroxy-3-methylbutanoate → H2O + 3-Methyl-2-oxobutanoate in the cytosol. Dihydroxy-acid dehydratase (2,3-dihydroxy-3-methylbutanoate) (EC 4.2.1.9), no gene assigned.
- 3-Methyl-2-oxobutanoate + Acetyl-CoA + H2O → H+ + 3-Carboxy-3-hydroxy-4-methylpentanoate + CoA in the cytosol. 2-isopropylmalate synthase (EC 2.3.3.13), no gene assigned.
- 2-Isopropylmaleate + H2O ⇌ 3-Carboxy-3-hydroxy-4-methylpentanoate in the cytosol. 2-isopropylmalate hydratase (EC 4.2.1.33), no gene assigned.
- 2-Oxoglutarate + val-L ⇌ glu-L + 3-Methyl-2-oxobutanoate in the cytosol. Valine transaminase (EC 2.6.1.42, 2.6.1.6), no gene assigned.
- 3-Methyl-2-oxobutanoate + ala-L ⇌ Pyruvate + val-L in the cytosol. Valine-pyruvate aminotransferase (EC 2.6.1.66), no gene assigned.
- 2-Oxobutanoate + H+ + Pyruvate → CO2 + (S)-2-Aceto-2-hydroxybutanoate in the cytosol. 2-aceto-2-hydroxybutanoate synthase (EC 2.2.1.6), no gene assigned.
- H+ + 2 Pyruvate → CO2 + (S)-2-Acetolactate in the cytosol. Acetolactate synthase (EC 2.2.1.6), no gene assigned.
- (R)-2,3-Dihydroxy-3-methylbutanoate + NADP+ ⇌ H+ + NADPH + (S)-2-Acetolactate in the cytosol. Ketol-acid reductoisomerase (2,3-dihydroxy-3-methylbutanoate) (EC 1.1.1.383, 1.1.1.86), no gene assigned.
- 2-Oxoglutarate + ile-L ⇌ glu-L + (S)-3-Methyl-2-oxopentanoate in the cytosol. Isoleucine transaminase (EC 2.6.1.42), no gene assigned.
- (R)-2,3-Dihydroxy-3-methylpentanoate → H2O + (S)-3-Methyl-2-oxopentanoate in the cytosol. Dihydroxy-acid dehydratase (2,3-dihydroxy-3-methylpentanoate) (EC 4.2.1.9), no gene assigned.
- 3-Carboxy-2-hydroxy-4-methylpentanoate + NAD+ → H+ + 3-Carboxy-4-methyl-2-oxopentanoate + NADH in the cytosol. 3-isopropylmalate dehydrogenase (EC 1.1.1.85), no gene assigned.
- 3-Carboxy-4-methyl-2-oxopentanoate + H+ → CO2 + 4-Methyl-2-oxopentanoate in the cytosol. 2-Oxo-4-methyl-3-carboxypentanoate decarboxylation (EC 1.1.1.85), no gene assigned.
- 3-Carboxy-2-hydroxy-4-methylpentanoate ⇌ 2-Isopropylmaleate + H2O in the cytosol. 3-isopropylmalate dehydratase (EC 4.2.1.33), no gene assigned.
- thr-L → Ammonium + 2-Oxobutanoate in the cytosol. L-threonine deaminase (EC 4.3.1.19), no gene assigned.